Organism: Homo sapiens
Category: Metabolite Pathway / Metabolic

Description:
A triglyceride (TG, triacylglycerol, TAG, or triacylglyceride) is an ester derived from glycerol and three fatty acids. Triglycerides are the main constituents of body fat in humans and other animals, as well as vegetable fat. They are also present in the blood to enable the bidirectional transference of adipose fat and blood glucose from the liver, and are a major component of human skin oils. (Wikipedia) De novo biosynthesis of triglycerides is also known as the phosphatidic acid pathway, and it is mainly associated with the liver and adipose tissue. All membrane-localized enzymes are coloured dark green in the image. First, dihydroxyacetone phosphate (or glycerone phosphate) from glycolysis is used by the cytosolic enzyme glycerol-3-phosphate dehydrogenase [NAD(+)] to synthesize sn-glycerol 3-phosphate. Second, the mitochondrial outer membrane enzyme glycerol-3-phosphate acyltransferase esterifies an acyl-group to the sn-1 position of sn-glycerol 3-phosphate to form 1-acyl-sn-glycerol 3-phosphate (lysophosphatidic acid or LPA). The next three steps are localized to the endoplasmic reticulum membrane. The enzyme 1-acyl-sn-glycerol-3-phosphate acyltransferase converts LPA into phosphatidic acid (1,2-diacyl-sn-glycerol 3-phosphate) by esterifying an acyl-group to the sn-2 position of the glycerol backbone. Next, magnesium-dependent phosphatidate phosphatase catalyzes the conversion of phosphatidic acid into diacylglycerol. Last, the enzyme diacylglycerol O-acyltransferase synthesizes triacylglycerol from diacylglycerol and a fatty acyl-CoA.

Reactions and transport:
1. NADH + Dihydroxyacetone phosphate + Hydrogen Ion => NAD + Glycerol 3-phosphate; enzyme: Glycerol-3-phosphate dehydrogenase [NAD(+)], cytoplasmic (GPD1)
2. Oleoyl-CoA + Glycerol 3-phosphate => Coenzyme A + LPA(18:1(9Z)/0:0); enzyme: Glycerol-3-phosphate acyltransferase 1, mitochondrial (GPAM)
3. LPA(18:1(9Z)/0:0) + Meadoyl-CoA => Coenzyme A + PA(18:1(9Z)/20:3(5Z,8Z,11Z)); enzyme: 1-acyl-sn-glycerol-3-phosphate acyltransferase alpha (AGPAT1)
4. PA(18:1(9Z)/20:3(5Z,8Z,11Z)) + Water => DG(18:1(9Z)/20:3(5Z,8Z,11Z)/0:0) + Phosphate; enzyme: Phosphatidate phosphatase LPIN1 (LPIN1)
5. DG(18:1(9Z)/20:3(5Z,8Z,11Z)/0:0) + Stearidonoyl-CoA => TG(18:1(9Z)/20:3(5Z,8Z,11Z)/18:4(6Z,9Z,12Z,15Z)) + Coenzyme A; enzyme: Diacylglycerol O-acyltransferase 1 (DGAT1)

Linked pathways:
Glycolysis via Dihydroxyacetone phosphate

Proteins:
Glycerol-3-phosphate acyltransferase 1, mitochondrial (GPAM, Q9HCL2); Glycerol-3-phosphate dehydrogenase [NAD(+)], cytoplasmic (GPD1, P21695); 1-acyl-sn-glycerol-3-phosphate acyltransferase alpha (AGPAT1, Q99943); Diacylglycerol O-acyltransferase 1 (DGAT1, O75907); Phosphatidate phosphatase LPIN1 (LPIN1, Q14693)

Metabolites:
Coenzyme A; DG(18:1(9Z)/20:3(5Z,8Z,11Z)/0:0); Dihydroxyacetone phosphate; Glycerol 3-phosphate; Hydrogen Ion; LPA(18:1(9Z)/0:0); Meadoyl-CoA; NAD; NADH; Oleoyl-CoA; PA(18:1(9Z)/20:3(5Z,8Z,11Z)); Phosphate; Stearidonoyl-CoA; TG(18:1(9Z)/20:3(5Z,8Z,11Z)/18:4(6Z,9Z,12Z,15Z)); Water

References:
PMID 18238778, PMID 21873652, PMID 16214399, PMID 8944226, PMID 24549054, PMID 7772607, PMID 14702039, PMID 17974005

Pathway: De Novo Triacylglycerol Biosynthesis TG(18:1(9Z)/20:3(5Z,8Z,11Z)/18:4(6Z,9Z,12Z,15Z)) (SMP0022327, PW023202)